Transport in Gardnerella vaginalis
Subsystem of 2702.107 (emmamglass/bacterialvaginosis_interactions), a genome-scale metabolic model of Gardnerella vaginalis. It holds 66 reactions.
The model file names no subsystems; reactions are grouped by the subsystem or pathway that their identifiers have in BiGG, VMH, KEGG or MetaCyc, so a group may be only a fragment of its pathway.

1. TRANS-RXN0-479.cp
   Selenite [extracellular] + H2O [extracellular] + ATP [cytosol] <=> ADP [cytosol] + Phosphate [cytosol] + H+ [cytosol] + Selenite [cytosol]

2. 3-Methyl-2-oxopentanoate transport, diffusion, mitochondrial
   3MOP [extracellular] <=> 3MOP [cytosol]

3. 3-methyl-2-oxobutanoate transport, diffusion, mitochondrial
   3-Methyl-2-oxobutanoate [extracellular] <=> 3-Methyl-2-oxobutanoate [cytosol]

4. manganese transport in via permease (no H+)
   Mn2+ [extracellular] <=> Mn2+ [cytosol]

5. fatty acid peroxisomal transport via ABC system
   Tetradecenoyl-CoA [extracellular] + H2O [extracellular] + ATP [cytosol] <=> Tetradecenoyl-CoA [cytosol] + ADP [cytosol] + Phosphate [cytosol] + H+ [cytosol]

6. sulfate transport exchange via proton symport
   H+ [extracellular] + Sulfite [extracellular] <=> H+ [cytosol] + Sulfite [cytosol]

7. magnesium (Mg+2) transport in/out via proton antiport (periplasm)
   Mg [extracellular] + 2 H+ [extracellular] <=> 2 H+ [cytosol] + Mg [cytosol]

8. Intracellular_FADH2_transport
   FADH2 [extracellular] <=> FADH2 [cytosol]

9. calcium (Ca+2) transport out via proton antiport (periplasm), EC 2.A.19.-.-
   Ca2+ [extracellular] + H+ [extracellular] <=> Ca2+ [cytosol] + H+ [cytosol]

10. Dicarboxylate/tricarboxylate carrier (oaa:cit)
   Citrate [extracellular] + Oxaloacetate [extracellular] <=> Oxaloacetate [cytosol] + Citrate [cytosol]

11. malate/oxaloacetate shuttle
   Oxaloacetate [extracellular] + L-Malate [extracellular] <=> Oxaloacetate [cytosol] + L-Malate [cytosol]

12. Light_rxn_1
   2 NADPH [cytosol] + O2 [cytosol] + 14 H+ [cytosol] => 2 H2O [extracellular] + 2 NADP [cytosol] + 12 H+ [extracellular]

13. electrogenic potassium:proton antiport
   K+ [extracellular] + 2 H+ [extracellular] <=> K+ [cytosol] + 2 H+ [cytosol]

14. Fe (III) Reductase (methylmenaquinone 7: 2H per 2 e-)
   2 fe3 [extracellular] + methymenaquinol 7 [extracellular] <=> 2 Fe2+ [cytosol] + methylmenaquinone 7 [cytosol] + 2 H+ [cytosol]

15. Co(III) Reductase: S. oneidensis
   methymenaquinol 7 [extracellular] + 2 Co3+ [extracellular] <=> 2 H+ [cytosol] + 2 Co2+ [cytosol] + methylmenaquinone 7 [cytosol]

16. cobalt (Co+2) transport via diffusion (extracellular to periplasm)
   Co2+ [extracellular] <=> Co2+ [cytosol]

17. Tetrathionate Reductase
   Tetrathionate [extracellular] + methymenaquinol 7 [extracellular] <=> 2 H2S2O3 [cytosol] + methylmenaquinone 7 [cytosol]

18. Sulfite Reductase (methylmenaquinone)
   Sulfite [extracellular] + 3 methymenaquinol 7 [extracellular] <=> 3 H2O [cytosol] + H2S [cytosol] + 3 methylmenaquinone 7 [cytosol]

19. all-trans-Octaprenyl diphosphate
   Farnesylfarnesylgeraniol [extracellular] <=> Farnesylfarnesylgeraniol [cytosol]

20. LalaDgluMdapDala (pentapeptide) transport via diffusion (extracellular to periplasm)
   L-alanine-D-glutamate-meso-2,6-diaminoheptanedioate-D-alanine [extracellular] <=> L-alanine-D-glutamate-meso-2,6-diaminoheptanedioate-D-alanine [cytosol]

21. Acyl-[acyl-carrier-protein] transporter, mitochondrial
   Acetyl-ACP [extracellular] <=> Acetyl-ACP [cytosol]

22. Trans-Rxnavi-26433.Ce.Brachyexp.Cpd0-1133_Cpd0-1133
   Celloheptaose [extracellular] <=> Celloheptaose [cytosol]

23. dAMP transport via diffusion (extracellular to periplasm)
   dAMP [extracellular] <=> dAMP [cytosol]

24. L-Prolinylglycine transport via diffusion (extracellular to periplasm)
   L-Prolinylglycine [extracellular] <=> L-Prolinylglycine [cytosol]

25. -
   Malonyl-CoA [extracellular] <=> Malonyl-CoA [cytosol]

26. Fructoselysine transport via proton symport (periplasm)
   fructoselysine [extracellular] + H+ [extracellular] <=> H+ [cytosol] + fructoselysine [cytosol]

27. Chloride/Proton Antiport
   2 Cl- [extracellular] + H+ [extracellular] <=> H+ [cytosol] + 2 Cl- [cytosol]

28. Dipeptide transport (ala-leu)
   L-ala-L-leu [extracellular] <=> L-ala-L-leu [cytosol]

29. farnesyl diphosphate transport (mitochondrial)
   Farnesyldiphosphate [extracellular] <=> Farnesyldiphosphate [cytosol]

30. glycerophoglycerol transport via diffusion (extracellular to periplasm)
   Glycerophosphoglycerol [extracellular] <=> Glycerophosphoglycerol [cytosol]

31. TRANS-RXN0-478.cp
   Selenate [extracellular] + H2O [extracellular] + ATP [cytosol] <=> ADP [cytosol] + Phosphate [cytosol] + H+ [cytosol] + Selenate [cytosol]

32. squalene endoplamic reticular transport
   Supraene [extracellular] <=> Supraene [cytosol]

33. Dipeptide transport (met-ala)
   L-met-L-ala [extracellular] <=> L-met-L-ala [cytosol]

34. Dipeptide transport (ala-gln)
   L-ala-L-gln [extracellular] <=> L-ala-L-gln [cytosol]

35. Transport of dethiobiotin, mitochondrial
   Dethiobiotin [extracellular] <=> Dethiobiotin [cytosol]

36. sphinganine 1-phosphate endoplasmic reticular transport
   Sphinganine 1-phosphate [extracellular] <=> Sphinganine 1-phosphate [cytosol]

37. Thiamine Diphosphate Transport (Plastidial Membrane)
   TPP [extracellular] <=> TPP [cytosol]

38. Quinolinate reversible mitochondrial transport
   Quinolinate [extracellular] <=> Quinolinate [cytosol]

39. Dipeptide transport (ala-his)
   L-ala-L-his [extracellular] <=> L-ala-L-his [cytosol]

40. UDP-N-acetyl-D-glucosamine transport via diffusion (extracellular to periplasm)
   UDP-N-acetylglucosamine [extracellular] <=> UDP-N-acetylglucosamine [cytosol]

41. Acyl-[acyl-carrier-protein] transporter
   hexadecanoyl-acp [extracellular] <=> hexadecanoyl-acp [cytosol]

42. 5-Methyltetrahydrofolate transport via diffusion
   5-Methyltetrahydrofolate [extracellular] <=> 5-Methyltetrahydrofolate [cytosol]

43. catechol transport via diffusion ( periplasm)
   Catechol [extracellular] <=> Catechol [cytosol]

44. fatty acid peroxisomal transport
   tetracosanoate [extracellular] <=> tetracosanoate [cytosol]

45. TRANS-RXN0-480.cp
   Selenocysteine [extracellular] <=> Selenocysteine [cytosol]

46. Trans-Rxnbwi-115486.Ce.Maizeexp.D-Ala-D-Ala_D-Ala-D-Ala
   Ala-Ala [extracellular] <=> Ala-Ala [cytosol]

47. Cotransport of L-methionine and H+
   2 L-Methionine [extracellular] + 2 H+ [extracellular] <=> 2 L-Methionine [cytosol] + 2 H+ [cytosol]

48. sodium independent glutamine/arginine exchange
   L-Arginine [extracellular] + L-Glutamine [extracellular] <=> L-Arginine [cytosol] + L-Glutamine [cytosol]

49. Cotransport of L-cysteine and H+
   2 H+ [extracellular] + 2 L-Cysteine [extracellular] <=> 2 H+ [cytosol] + 2 L-Cysteine [cytosol]

50. Cotransport of L-alanine and H+
   2 L-Alanine [extracellular] + 2 H+ [extracellular] <=> 2 L-Alanine [cytosol] + 2 H+ [cytosol]

51. tryptophan uptake
   L-Tryptophan [extracellular] <=> L-Tryptophan [cytosol]

52. aspartate-glutamate peroxisomal shuttle
   L-Glutamate [extracellular] + L-Aspartate [extracellular] <=> L-Glutamate [cytosol] + L-Aspartate [cytosol]

53. -
   L-Glutamate [extracellular] + L-Proline [extracellular] <=> L-Glutamate [cytosol] + L-Proline [cytosol]

54. Cotransport of L-leucine and H+
   2 H+ [extracellular] + 2 L-Leucine [extracellular] <=> 2 H+ [cytosol] + 2 L-Leucine [cytosol]

55. L-Valine Transport In Via Sodium Symport
   L-Valine [extracellular] + Na+ [extracellular] <=> L-Valine [cytosol] + Na+ [cytosol]

56. Glucose dehydrogenase (ubiquinone-8 as acceptor)
   Ubiquinone-8 [extracellular] + H2O [extracellular] + D-Glucose [extracellular] => Ubiquinol-8 [cytosol] + H+ [cytosol] + GLCN [cytosol]

57. Cotransport of L-histidine and H+
   2 H+ [extracellular] + 2 L-Histidine [extracellular] <=> 2 H+ [cytosol] + 2 L-Histidine [cytosol]

58. L-Lysine Transport Out Via Proton Antiport Reversible
   L-Lysine [extracellular] + H+ [extracellular] <=> L-Lysine [cytosol] + H+ [cytosol]

59. Trans-Rxnbwi-115637.Ce.Maizeexp.Thr_Thr
   H+ [extracellular] + L-Threonine [extracellular] <=> H+ [cytosol] + L-Threonine [cytosol]

60. NADH dehydrogenase (ubiquinone-8 & 3.5 protons)
   10 NADH [cytosol] + 45 H+ [extracellular] + 10 Ubiquinone-8 [extracellular] <=> 10 NAD [cytosol] + 35 H+ [cytosol] + 10 Ubiquinol-8 [cytosol]

61. Cotransport of L-phenylalanine and H+
   2 L-Phenylalanine [extracellular] + 2 H+ [extracellular] <=> 2 L-Phenylalanine [cytosol] + 2 H+ [cytosol]

62. Nonpolar-Amino-Acid-Transporting Atpase, EC 3.6.3.22
   L-Isoleucine [extracellular] + H2O [extracellular] + ATP [cytosol] => ADP [cytosol] + Phosphate [cytosol] + H+ [cytosol] + L-Isoleucine [cytosol]

63. Trans-Rxnbwi-115637.Ce.Maizeexp.Tyr_Tyr, EC 2.A.3.1.-
   L-Tyrosine [extracellular] + H+ [extracellular] <=> H+ [cytosol] + L-Tyrosine [cytosol]

64. L-asparagine transport via ABC system (periplasm), EC 3.6.3.21
   H2O [extracellular] + ATP [cytosol] + L-Asparagine [extracellular] => ADP [cytosol] + Phosphate [cytosol] + H+ [cytosol] + L-Asparagine [cytosol]

65. Cotransport of L-serine and H+
   2 L-Serine [extracellular] + 2 H+ [extracellular] <=> 2 L-Serine [cytosol] + 2 H+ [cytosol]

66. Cotransport of L-glycine and H+
   2 Glycine [extracellular] + 2 H+ [extracellular] <=> 2 Glycine [cytosol] + 2 H+ [cytosol]